A KEGG organism pathway
Organism: Burkholderia cepacia ATCC 25416 (Prokaryotes > Bacteria > Betaproteobacteria > Burkholderia)
The steps and any description are KEGG's general ones. This genome's genes are matched to them by orthology.

## Interactions and regulation (reference wiring, genes placed by orthology)
APZ15_04835 [cheA]/APZ15_18750 [cheA] activates APZ15_04830 [cheY]/APZ15_04865 [cheY]/APZ15_18730 [cheY] and APZ15_04860 [cheB] by phosphorylation.
APZ15_04860 [cheB] activates and inhibits APZ15_02055 [mcp] group (APZ15_02055 [mcp], APZ15_10665 [mcp], APZ15_11065 [mcp], APZ15_20530 [mcp], APZ15_22255 [mcp], APZ15_28760 [mcp], APZ15_31440 [mcp], APZ15_31895 [mcp], APZ15_32345 [mcp], APZ15_34725 [mcp], APZ15_34835 [mcp], APZ15_38185 [mcp], APZ15_04845 [tsr], APZ15_12605 [tsr], APZ15_21780 [tsr], APZ15_23950 [tsr], APZ15_29730 [tsr], APZ15_33920 [tsr]) and APZ15_23370 [aer]/APZ15_23375 [aer] by demethylation.
APZ15_23370 [aer]/APZ15_23375 [aer] activates the complex of APZ15_04840 [cheW] + APZ15_04835 [cheA]/APZ15_18750 [cheA].
APZ15_02055 [mcp] group activates the complex of APZ15_04840 [cheW] + APZ15_04835 [cheA]/APZ15_18750 [cheA].
APZ15_04830 [cheY]/APZ15_04865 [cheY]/APZ15_18730 [cheY] acts indirectly on the complex of APZ15_04140 [fliN] + fliM + fliG.
APZ15_04830 [cheY]/APZ15_04865 [cheY]/APZ15_18730 [cheY] dissociates from APZ15_24805 [cheC].
APZ15_24805 [cheC] binds APZ15_04855 [cheD].
APZ15_04855 [cheD] activates APZ15_02055 [mcp] group and APZ15_23370 [aer]/APZ15_23375 [aer].
The complex of APZ15_04140 [fliN] + fliM + fliG acts indirectly on the complex of APZ15_04820 [motA]/APZ15_20540 [motA]/APZ15_26730 [motA] + APZ15_04825 [motB]/APZ15_26725 [motB].
APZ15_04850 [cheR] activates and inhibits APZ15_02055 [mcp] group and APZ15_23370 [aer]/APZ15_23375 [aer] by methylation.
APZ15_04870 [cheZ] inhibits APZ15_04830 [cheY]/APZ15_04865 [cheY]/APZ15_18730 [cheY] by dephosphorylation.
APZ15_04140 [fliN] inhibits APZ15_04830 [cheY]/APZ15_04865 [cheY]/APZ15_18730 [cheY] by dephosphorylation.
D-Ribose activates APZ15_11540 [rbsB] group (APZ15_11540 [rbsB], APZ15_12580 [rbsB], APZ15_27715 [rbsB], APZ15_28775 [rbsB], APZ15_34190 [rbsB], APZ15_34695 [rbsB]).
Dipeptide activates APZ15_02495 [dppA]/APZ15_03130 [dppA]/APZ15_19150 [dppA].
Serine activates APZ15_04845 [tsr] group (APZ15_04845 [tsr], APZ15_12605 [tsr], APZ15_21780 [tsr], APZ15_23950 [tsr], APZ15_29730 [tsr], APZ15_33920 [tsr]).
APZ15_04845 [tsr] group activates the complex of APZ15_04840 [cheW] + APZ15_04835 [cheA]/APZ15_18750 [cheA].

## Genes
APZ15_02055: hypothetical protein [K03406]
APZ15_10665: chemotaxis protein [K03406]
APZ15_11065: chemotaxis protein [K03406]
APZ15_20530: chemotaxis protein [K03406]
APZ15_22255: chemotaxis protein [K03406]
APZ15_28760: hypothetical protein [K03406]
APZ15_31440: chemotaxis protein [K03406]
APZ15_31895: chemotaxis protein [K03406]
APZ15_32345: chemotaxis protein [K03406]
APZ15_34725: chemotaxis protein [K03406]
APZ15_34835: chemotaxis protein [K03406]
APZ15_38185: chemotaxis protein [K03406]
APZ15_04845: chemotaxis protein [K05874]
APZ15_12605: hypothetical protein [K05874]
APZ15_21780: hypothetical protein [K05874]
APZ15_23950: chemotaxis protein [K05874]
APZ15_29730: hypothetical protein [K05874]
APZ15_33920: chemotaxis protein [K05874]
APZ15_23370: aerotaxis receptor Aer [K03776]
APZ15_23375: aerotaxis receptor Aer [K03776]
APZ15_11540: ABC transporter [K10439]
APZ15_12580: LacI family transcriptional regulator [K10439]
APZ15_27715: LacI family transcriptional regulator [K10439]
APZ15_28775: LacI family transcriptional regulator [K10439]
APZ15_34190: sugar ABC transporter substrate-binding protein [K10439]
APZ15_34695: LacI family transcriptional regulator [K10439]
APZ15_02495: peptide ABC transporter substrate-binding protein [K12368]
APZ15_03130: peptide ABC transporter substrate-binding protein [K12368]
APZ15_19150: peptide ABC transporter substrate-binding protein [K12368]
APZ15_04835: chemotaxis protein CheA [K03407; EC 2.7.13.3]
APZ15_18750: chemotaxis protein CheA [K03407; EC 2.7.13.3]
APZ15_04840: chemotaxis protein CheW [K03408]
APZ15_04830: two-component system response regulator [K03413]
APZ15_04865: two-component system response regulator [K03413]
APZ15_18730: two-component system response regulator [K03413]
APZ15_24805: chemotaxis protein [K03410]
APZ15_04870: chemotaxis protein CheZ [K03414]
APZ15_04860: chemotaxis protein [K03412; EC 3.1.1.61, 3.5.1.44]
APZ15_04855: chemotaxis protein CheD [K03411; EC 3.5.1.44]
APZ15_04850: chemotaxis protein CheR [K00575; EC 2.1.1.80]
fliG (APZ15_03240): flagellar motor switch protein G [K02410]
fliM (APZ15_04145): flagellar motor switch protein FliM [K02416]
APZ15_04140: flagellar motor switch protein FliN [K02417]
APZ15_04820: flagellar motor stator protein MotA [K02556]
APZ15_20540: flagellar motor protein MotA [K02556]
APZ15_26730: flagellar motor stator protein MotA [K02556]
APZ15_04825: flagellar motor protein MotB [K02557]
APZ15_20535: motility protein
APZ15_26725: flagellar motor protein MotB [K02557]

Name of this pathway: Bacterial chemotaxis - Burkholderia cepacia ATCC 25416
KEGG pathway bcep02030
Class: Cellular Processes > Cell motility
